Cardiolipin Biosynthesis CL(10:0/16:1(9Z)/18:0/20:0) (SMP0004714, PW005512)

Organism: Saccharomyces cerevisiae
Category: Metabolite Pathway / Metabolic

Summary:
The biosynthesis of cardiolipin (CL) begins in the endoplasmic reticulum. Glycerone phosphate interacts with an NADPH resulting in the release of NADP and glycerol 3-phosphate. Glycerol 3-phosphate reacts with glycerol-3-phosphate O-acyltransferase resulting in the release of 1-acyl-sn-glycerol 3-phosphate (lysophosphatidic acid or LysoPA). The resulting compound reacts with an acyl-CoA via lysophosphatidate acyltransferase, resulting in the release of a phosphatidic acid (PA or 1,2-diacyl-sn-glycerol 3-phosphate). Phosphatidic acid is transported to the mitochondrial outer membrane. Once in, it gets transported into the mitochondrial inner membrane. The phosphatidic acid reacts with cytidine triphosphate through a phosphatidate cytidyltransferase resulting in the release of a CDP-diacylglycerol (CDP-DG). The resulting compound reacts with a glycerol 3-phosphate through a CDP-diacylglycerol-glycerol-3-phosphate 3-phosphatidyltransferase resulting in the release of cytidine monophosphate and phosphatidylglycerophosphate (PGP). PGP reacts with phosphatidylglycerophosphatase GEP4 resulting in the release of phosphatidylglycerol (PG). PG reacts with a CDP-DG through a cardiolipin synthase resulting in the release of CL and cytidine monophosphate. Cardiolipin remodelling begins with the removal of an acyl chain to form 1-monolysocardiolipin (1-MLCL) via the lipase Cld1p. This is followed by the enzyme Taz1p transferring an acyl chain from a phospholipid (e.g. phosphatidylcholine) to reform cardiolipin.

Reactions:
1. Hydrogen Ion + Glycerone phosphate + NADPH => NADP + Glycerol 3-phosphate
2. (2E)-Hexadecenoyl-CoA + Glycerol 3-phosphate => Coenzyme A + 1-palmitoylglycerol 3-phosphate; catalyst: Glycerol-3-phosphate O-acyltransferase (GPT2, SCT1)
3. Palmityl-CoA + 1-palmitoylglycerol 3-phosphate => Coenzyme A + PA(10:0/16:1(9Z)); catalyst: oleoyl-CoA: lysophosphatidate acyltransferase (LOA1, ALE1, TGL4, SLC1, TGL5)
4. Transport: PA(10:0/16:1(9Z)) [Mitochondrial Outer Membrane] => PA(10:0/16:1(9Z)) [Inner Membrane]; transporter: Ups1/Mdm35p heterodimer (UPS1, MDM35)
5. Transport: PA(10:0/16:1(9Z)) [Endoplasmic Reticulum] => PA(10:0/16:1(9Z)) [Mitochondrial Outer Membrane]; transporter: ERMES COMPLEX (MMM1, MDM12, MDM10, MDM34)
6. PA(10:0/16:1(9Z)) + Cytidine triphosphate + Hydrogen Ion => CDP-DG(10:0/16:1(9Z)) + Pyrophosphate; catalyst: Phosphatidate cytidylyltransferase (CDS1, TAM41); EC 2.7.7.41
7. CDP-DG(10:0/16:1(9Z)) + Glycerol 3-phosphate => Cytidine monophosphate + PGP(16:0/16:0) + Hydrogen Ion; catalyst: CDP-diacylglycerol--glycerol-3-phosphate 3-phosphatidyltransferase (PGS1); EC 2.7.8.5
8. Water + PGP(16:0/16:0) => PG(16:0/16:0) + Phosphate; catalyst: Phosphatidylglycerophosphatase GEP4, mitochondrial (GEP4); EC 3.1.3.27
9. PG(16:0/16:0) + CDP-DG(18:0/20:0) => Cytidine monophosphate + CL(10:0/16:1(9Z)/18:0/20:0) + Hydrogen Ion; catalyst: Cardiolipin synthase (CMP-forming) (CRD1); EC 2.7.8.41
10. CL(10:0/16:1(9Z)/18:0/20:0) => CL(10:0/16:1(9Z)/18:0/20:0) (the change is not specified)
11. CL(10:0/16:1(9Z)/18:0/20:0) => 1-MLCL(0:0/10:0/16:1(9Z)/18:0); catalyst: lipase Cldp1 (CENPK1137D_3078)
12. 1-MLCL(0:0/10:0/16:1(9Z)/18:0) => 2-MLCL(10:0/16:1(9Z)/18:0/0:0)
13. 2-MLCL(10:0/16:1(9Z)/18:0/0:0) => 2-MLCL(10:0/16:1(9Z)/18:0/0:0) (the change is not specified)
14. 2-MLCL(10:0/16:1(9Z)/18:0/0:0) => CL(10:0/16:1(9Z)/18:0/20:0); catalyst: transacylase Taz1p (CENPK1137D_1833)

Proteins:
Glycerol-3-phosphate O-acyltransferase 2 (GPT2, P36148); Glycerol-3-phosphate O-acyltransferase 1 (SCT1, P32784); acyl-CoA:lyso-phospholipid acyltransferase (ALE1, Q08548); Probable 1-acyl-sn-glycerol-3-phosphate acyltransferase (SLC1, P33333); Lipase 4 (TGL4, P36165); Lysophosphatidic acid:oleoyl-CoA acyltransferase 1 (LOA1, Q06508); Lipase 5 (TGL5, Q12043); CDP-diacylglycerol--glycerol-3-phosphate 3-phosphatidyltransferase (PGS1, P25578); Phosphatidate cytidylyltransferase, mitochondrial (TAM41, P53230); Phosphatidylglycerophosphatase GEP4, mitochondrial (GEP4, P38812); Protein UPS1, mitochondrial (UPS1, Q05776); Mitochondrial distribution and morphology protein 34 (MDM34, P53083); Phosphatidate cytidylyltransferase (CDS1, P38221); Mitochondrial distribution and morphology protein 35 (MDM35, O60200); Maintenance of mitochondrial morphology protein 1 (MMM1, P41800); Mitochondrial distribution and morphology protein 10 (MDM10, P18409); Mitochondrial distribution and morphology protein 12 (MDM12, Q92328); Cardiolipin synthase (CMP-forming) (CRD1, Q07560); lipase Cldp1 (CENPK1137D_3078, N1P9W4); transacylase Taz1p (CENPK1137D_1833, N1NWI7)

Metabolites:
(2E)-Hexadecenoyl-CoA; 1-MLCL(0:0/10:0/16:1(9Z)/18:0); 1-palmitoylglycerol 3-phosphate; 2-MLCL(10:0/16:1(9Z)/18:0/0:0); CDP-DG(10:0/16:1(9Z)); CDP-DG(18:0/20:0); CL(10:0/16:1(9Z)/18:0/20:0); Coenzyme A; Cytidine monophosphate; Cytidine triphosphate; Glycerol 3-phosphate; Glycerone phosphate; Hydrogen Ion; NADP; NADPH; PA(10:0/16:1(9Z)); PG(16:0/16:0); PGP(16:0/16:0); Palmityl-CoA; Phosphate; Pyrophosphate; Water

References:
PMID 8196651, PMID 7961476, PMID 15210723, PMID 7476212, PMID 8789261, PMID 9169874, PMID 11544256, PMID 8196765, PMID 24374639, PMID 7608137, PMID 1332308, PMID 8972579, PMID 8203164